One subsystem of Recon3D_copy (cdanielmachado/fluxbound), a genome-scale metabolic model of Homo sapiens: 9 reactions and 100 genes (part 25 of 92).
The model file names no subsystems; reactions are grouped by the subsystem or pathway that their identifiers have in BiGG, VMH, KEGG or MetaCyc, so a group may be only a fragment of its pathway.

(continued) ATP5PF and ATP5PO and ATP5MF) or (ATP5PD and ATP5MG and ATP5MGL and DMAC2L and NSF and ATP5F1A and ATP5F1B and ATP5F1C and ATP5F1D and ATP5F1E and ATP5PB and ATP5MC3 and ATP5ME and ATP5PF and ATP5PO and ATP5MF) or (ATP5PD and ATP5MG and ATP5MGL and DMAC2L and NSF and ATP5F1A and ATP5F1B and ATP5F1C and ATP5F1D and ATP5F1E and ATP5PB and ATP5MC3 and ATP5ME and ATP5PF and ATP5PO and ATP5MF) or (ATP5PD and ATP5MG and ATP5MGL and DMAC2L and NSF and ATP5F1A and ATP5F1B and ATP5F1C and ATP5F1D and ATP5F1E and ATP5PB and ATP5MC3 and ATP5ME and ATP5PF and ATP5PO and ATP5MF) or (ATP5PD and ATP5MG and ATP5MGL and DMAC2L and NSF and ATP5F1A and ATP5F1B and ATP5F1C and ATP5F1D and ATP5F1E and ATP5PB and ATP5MC3 and ATP5ME and ATP5PF and ATP5PO and ATP5MF) or (ATP5PD and ATP5MG and ATP5MGL and DMAC2L and NSF and ATP5F1A and ATP5F1B and ATP5F1C and ATP5F1D and ATP5F1E and ATP5PB and ATP5MC3 and ATP5ME and ATP5PF and ATP5PO and ATP5MF) or (ATP5PD and ATP5MG and ATP5MGL and DMAC2L and NSF and ATP5F1A and ATP5F1B and ATP5F1C and ATP5F1D and ATP5F1E and ATP5PB and ATP5MC3 and ATP5ME and ATP5PF and ATP5PO and ATP5MF) or (ATP5PD and ATP5MG and ATP5MGL and DMAC2L and NSF and ATP5F1A and ATP5F1B and ATP5F1C and ATP5F1D and ATP5F1E and ATP5PB and ATP5MC3 and ATP5ME and ATP5PF and ATP5PO and ATP5MF) or (ATP5PD and ATP5MG and ATP5MGL and DMAC2L and NSF and ATP5F1A and ATP5F1B and ATP5F1C and ATP5F1D and ATP5F1E and ATP5PB and ATP5MC3 and ATP5ME and ATP5PF and ATP5PO and ATP5MF) or (ATP5PD and ATP5MG and ATP5MGL and DMAC2L and NSF and ATP5F1A and ATP5F1B and ATP5F1C and ATP5F1D and ATP5F1E and ATP5PB and ATP5MC3 and ATP5ME and ATP5PF and ATP5PO and ATP5MF) or (ATP5PD and ATP5MG and ATP5MGL and DMAC2L and NSF and ATP5F1A and ATP5F1B and ATP5F1C and ATP5F1D and ATP5F1E and ATP5PB and ATP5MC3 and ATP5ME and ATP5PF and ATP5PO and ATP5MF) or (ATP5PD and ATP5MG and ATP5MGL and DMAC2L and NSF and ATP5F1A and ATP5F1B and ATP5F1C and ATP5F1D and ATP5F1E and ATP5PB and ATP5MC3 and ATP5ME and ATP5PF and ATP5PO and ATP5MF) or (ATP5PD and ATP5MG and ATP5MGL and DMAC2L and NSF and ATP5F1A and ATP5F1B and ATP5F1C and ATP5F1D and ATP5F1E and ATP5PB and ATP5MC3 and ATP5ME and ATP5PF and ATP5PO and ATP5MF) or (ATP5PD and ATP5MG and ATP5MGL and DMAC2L and NSF and ATP5F1A and ATP5F1B and ATP5F1C and ATP5F1D and ATP5F1E and ATP5PB and ATP5MC3 and ATP5ME and ATP5PF and ATP5PO and ATP5MF) or (ATP5PD and ATP5MG and ATP5MGL and DMAC2L and NSF and ATP5F1A and ATP5F1B and ATP5F1C and ATP5F1D and ATP5F1E and ATP5PB and ATP5MC3 and ATP5ME and ATP5PF and ATP5PO and ATP5MF) or (ATP5PD and ATP5MG and ATP5MGL and DMAC2L and NSF and ATP5F1A and ATP5F1B and ATP5F1C and ATP5F1D and ATP5F1E and ATP5PB and ATP5MC3 and ATP5ME and ATP5PF and ATP5PO and ATP5MF) or (ATP5PD and ATP5MG and ATP5MGL and DMAC2L and NSF and ATP5F1A and ATP5F1B and ATP5F1C and ATP5F1D and ATP5F1E and ATP5PB and ATP5MC1 and ATP5ME and ATP5PF and ATP5PO and ATP5MF) or (ATP5PD and ATP5MG and ATP5MGL and DMAC2L and NSF and ATP5F1A and ATP5F1B and ATP5F1C and ATP5F1D and ATP5F1E and ATP5PB and ATP5MC1 and ATP5ME and ATP5PF and ATP5PO and ATP5MF) or (ATP5PD and ATP5MG and ATP5MGL and DMAC2L and NSF and ATP5F1A and ATP5F1B and ATP5F1C and ATP5F1D and ATP5F1E and ATP5PB and ATP5MC1 and ATP5ME and ATP5PF and ATP5PO and ATP5MF) or (ATP5PD and ATP5MG and ATP5MGL and DMAC2L and NSF and ATP5F1A and ATP5F1B and ATP5F1C and ATP5F1D and ATP5F1E and ATP5PB and ATP5MC1 and ATP5ME and ATP5PF and ATP5PO and ATP5MF) or (ATP5PD and ATP5MG and ATP5MGL and DMAC2L and NSF and ATP5F1A and ATP5F1B and ATP5F1C and ATP5F1D and ATP5F1E and ATP5PB and ATP5MC1 and ATP5ME and ATP5PF and ATP5PO and ATP5MF) or (ATP5PD and ATP5MG and ATP5MGL and DMAC2L and NSF and ATP5F1A and ATP5F1B and ATP5F1C and ATP5F1D and ATP5F1E and ATP5PB and ATP5MC1 and ATP5ME and ATP5PF and ATP5PO and ATP5MF) or (ATP5PD and ATP5MG and ATP5MGL and DMAC2L and NSF and ATP5F1A and ATP5F1B and ATP5F1C and ATP5F1D and ATP5F1E and ATP5PB and ATP5MC1 and ATP5ME and ATP5PF and ATP5PO and ATP5MF) or (ATP5PD and ATP5MG and ATP5MGL and DMAC2L and NSF and ATP5F1A and ATP5F1B and ATP5F1C and ATP5F1D and ATP5F1E and ATP5PB and ATP5MC1 and ATP5ME and ATP5PF and ATP5PO and ATP5MF) or (ATP5PD and ATP5MG and ATP5MGL and DMAC2L and NSF and ATP5F1A and ATP5F1B and ATP5F1C and ATP5F1D and ATP5F1E and ATP5PB and ATP5MC1 and ATP5ME and ATP5PF and ATP5PO and ATP5MF) or (ATP5PD and ATP5MG and ATP5MGL and DMAC2L and NSF and ATP5F1A and ATP5F1B and ATP5F1C and ATP5F1D and ATP5F1E and ATP5PB and ATP5MC1 and ATP5ME and ATP5PF and ATP5PO and ATP5MF) or (ATP5PD and ATP5MG and ATP5MGL and DMAC2L and NSF and ATP5F1A and ATP5F1B and ATP5F1C and ATP5F1D and ATP5F1E and ATP5PB and ATP5MC1 and ATP5ME and ATP5PF and ATP5PO and ATP5MF) or (ATP5PD and ATP5MG and ATP5MGL and DMAC2L and NSF and ATP5F1A and ATP5F1B and ATP5F1C and ATP5F1D and ATP5F1E and ATP5PB and ATP5MC1 and ATP5ME and ATP5PF and ATP5PO and ATP5MF) or (ATP5PD and ATP5MG and ATP5MGL and DMAC2L and NSF and ATP5F1A and ATP5F1B and ATP5F1C and ATP5F1D and ATP5F1E and ATP5PB and ATP5MC1 and ATP5ME and ATP5PF and ATP5PO and ATP5MF) or (ATP5PD and ATP5MG and ATP5MGL and DMAC2L and NSF and ATP5F1A and ATP5F1B and ATP5F1C and ATP5F1D and ATP5F1E and ATP5PB and ATP5MC1 and ATP5ME and ATP5PF and ATP5PO and ATP5MF) or (ATP5PD and ATP5MG and ATP5MGL and DMAC2L and NSF and ATP5F1A and ATP5F1B and ATP5F1C and ATP5F1D and ATP5F1E and ATP5PB and ATP5MC1 and ATP5ME and ATP5PF and ATP5PO and ATP5MF) or (ATP5PD and ATP5MG and ATP5MGL and DMAC2L and NSF and ATP5F1A and ATP5F1B and ATP5F1C and ATP5F1D and ATP5F1E and ATP5PB and ATP5MC1 and ATP5ME and ATP5PF and ATP5PO and ATP5MF) or (ATP5PD and ATP5MG and ATP5MGL and DMAC2L and NSF and ATP5F1A and ATP5F1B and ATP5F1C and ATP5F1D and ATP5F1E and ATP5PB and ATP5MC1 and ATP5ME and ATP5PF and ATP5PO and ATP5MF) or (ATP5PD and ATP5MG and ATP5MGL and DMAC2L and NSF and ATP5F1A and ATP5F1B and ATP5F1C and ATP5F1D and ATP5F1E and ATP5PB and ATP5MC1 and ATP5ME and ATP5PF and ATP5PO and ATP5MF) or (ATP5PD and ATP5MG and ATP5MGL and DMAC2L and NSF and ATP5F1A and ATP5F1B and ATP5F1C and ATP5F1D and ATP5F1E and ATP5PB and ATP5MC1 and ATP5ME and ATP5PF and ATP5PO and ATP5MF) or (ATP5PD and ATP5MG and ATP5MGL and DMAC2L and NSF and ATP5F1A and ATP5F1B and ATP5F1C and ATP5F1D and ATP5F1E and ATP5PB and ATP5MC1 and ATP5ME and ATP5PF and ATP5PO and ATP5MF) or (ATP5PD and ATP5MG and ATP5MGL and DMAC2L and NSF and ATP5F1A and ATP5F1B and ATP5F1C and ATP5F1D and ATP5F1E and ATP5PB and ATP5MC1 and ATP5ME and ATP5PF and ATP5PO and ATP5MF) or (ATP5PD and ATP5MG and ATP5MGL and DMAC2L and NSF and ATP5F1A and ATP5F1B and ATP5F1C and ATP5F1D and ATP5F1E and ATP5PB and ATP5MC1 and ATP5ME and ATP5PF and ATP5PO and ATP5MF) or (ATP5PD and ATP5MG and ATP5MGL and DMAC2L and NSF and ATP5F1A and ATP5F1B and ATP5F1C and ATP5F1D and ATP5F1E and ATP5PB and ATP5MC1 and ATP5ME and ATP5PF and ATP5PO and ATP5MF) or (ATP5PD and ATP5MG and ATP5MGL and DMAC2L and NSF and ATP5F1A and ATP5F1B and ATP5F1C and ATP5F1D and ATP5F1E and ATP5PB and ATP5MC1 and ATP5ME and ATP5PF and ATP5PO and ATP5MF) or (ATP5PD and ATP5MG and ATP5MGL and DMAC2L and NSF and ATP5F1A and ATP5F1B and ATP5F1C and ATP5F1D and ATP5F1E and ATP5PB and ATP5MC1 and ATP5ME and ATP5PF and ATP5PO and ATP5MF) or (ATP5PD and ATP5MG and ATP5MGL and DMAC2L and NSF and ATP5F1A and ATP5F1B and ATP5F1C and ATP5F1D and ATP5F1E and ATP5PB and ATP5MC1 and ATP5ME and ATP5PF and ATP5PO and ATP5MF) or (ATP5PD and ATP5MG and ATP5MGL and DMAC2L and NSF and ATP5F1A and ATP5F1B and ATP5F1C and ATP5F1D and ATP5F1E and ATP5PB and ATP5MC1 and ATP5ME and ATP5PF and ATP5PO and ATP5MF) or (ATP5PD and ATP5MG and ATP5MGL and DMAC2L and NSF and ATP5F1A and ATP5F1B and ATP5F1C and ATP5F1D and ATP5F1E and ATP5PB and ATP5MC1 and ATP5ME and ATP5PF and ATP5PO and ATP5MF) or (ATP5PD and ATP5MG and ATP5MGL and DMAC2L and NSF and ATP5F1A and ATP5F1B and ATP5F1C and ATP5F1D and ATP5F1E and ATP5PB and ATP5MC1 and ATP5ME and ATP5PF and ATP5PO and ATP5MF) or (ATP5PD and ATP5MG and ATP5MGL and DMAC2L and NSF and ATP5F1A and ATP5F1B and ATP5F1C and ATP5F1D and ATP5F1E and ATP5PB and ATP5MC1 and ATP5ME and ATP5PF and ATP5PO and ATP5MF) or (ATP5PD and ATP5MG and ATP5MGL and DMAC2L and NSF and ATP5F1A and ATP5F1B and ATP5F1C and ATP5F1D and ATP5F1E and ATP5PB and ATP5MC2 and ATP5ME and ATP5PF and ATP5PO and ATP5MF) or (ATP5PD and ATP5MG and ATP5MGL and DMAC2L and NSF and ATP5F1A and ATP5F1B and ATP5F1C and ATP5F1D and ATP5F1E and ATP5PB and ATP5MC2 and ATP5ME and ATP5PF and ATP5PO and ATP5MF) or (ATP5PD and ATP5MG and ATP5MGL and DMAC2L and NSF and ATP5F1A and ATP5F1B and ATP5F1C and ATP5F1D and ATP5F1E and ATP5PB and ATP5MC2 and ATP5ME and ATP5PF and ATP5PO and ATP5MF) or (ATP5PD and ATP5MG and ATP5MGL and DMAC2L and NSF and ATP5F1A and ATP5F1B and ATP5F1C and ATP5F1D and ATP5F1E and ATP5PB and ATP5MC2 and ATP5ME and ATP5PF and ATP5PO and ATP5MF) or (ATP5PD and ATP5MG and ATP5MGL and DMAC2L and NSF and ATP5F1A and ATP5F1B and ATP5F1C and ATP5F1D and ATP5F1E and ATP5PB and ATP5MC2 and ATP5ME and ATP5PF and ATP5PO and ATP5MF) or (ATP5PD and ATP5MG and ATP5MGL and DMAC2L and NSF and ATP5F1A and ATP5F1B and ATP5F1C and ATP5F1D and ATP5F1E and ATP5PB and ATP5MC2 and ATP5ME and ATP5PF and ATP5PO and ATP5MF) or (ATP5PD and ATP5MG and ATP5MGL and DMAC2L and NSF and ATP5F1A and ATP5F1B and ATP5F1C and ATP5F1D and ATP5F1E and ATP5PB and ATP5MC2 and ATP5ME and ATP5PF and ATP5PO and ATP5MF) or (ATP5PD and ATP5MG and ATP5MGL and DMAC2L and NSF and ATP5F1A and ATP5F1B and ATP5F1C and ATP5F1D and ATP5F1E and ATP5PB and ATP5MC2 and ATP5ME and ATP5PF and ATP5PO and ATP5MF) or (ATP5PD and ATP5MG and ATP5MGL and DMAC2L and NSF and ATP5F1A and ATP5F1B and ATP5F1C and ATP5F1D and ATP5F1E and ATP5PB and ATP5MC2 and ATP5ME and ATP5PF and ATP5PO and ATP5MF) or (ATP5PD and ATP5MG and ATP5MGL and DMAC2L and NSF and ATP5F1A and ATP5F1B and ATP5F1C and ATP5F1D and ATP5F1E and ATP5PB and ATP5MC2 and ATP5ME and ATP5PF and ATP5PO and ATP5MF) or (ATP5PD and ATP5MG and ATP5MGL and DMAC2L and NSF and ATP5F1A and ATP5F1B and ATP5F1C and ATP5F1D and ATP5F1E and ATP5PB and ATP5MC2 and ATP5ME and ATP5PF and ATP5PO and ATP5MF) or (ATP5PD and ATP5MG and ATP5MGL and DMAC2L and NSF and ATP5F1A and ATP5F1B and ATP5F1C and ATP5F1D and ATP5F1E and ATP5PB and ATP5MC2 and ATP5ME and ATP5PF and ATP5PO and ATP5MF) or (ATP5PD and ATP5MG and ATP5MGL and DMAC2L and NSF and ATP5F1A and ATP5F1B and ATP5F1C and ATP5F1D and ATP5F1E and ATP5PB and ATP5MC2 and ATP5ME and ATP5PF and ATP5PO and ATP5MF) or (ATP5PD and ATP5MG and ATP5MGL and DMAC2L and NSF and ATP5F1A and ATP5F1B and ATP5F1C and ATP5F1D and ATP5F1E and ATP5PB and ATP5MC2 and ATP5ME and ATP5PF and ATP5PO and ATP5MF) or (ATP5PD and ATP5MG and ATP5MGL and DMAC2L and NSF and ATP5F1A and ATP5F1B and ATP5F1C and ATP5F1D and ATP5F1E and ATP5PB and ATP5MC2 and ATP5ME and ATP5PF and ATP5PO and ATP5MF) or (ATP5PD and ATP5MG and ATP5MGL and DMAC2L and NSF and ATP5F1A and ATP5F1B and ATP5F1C and ATP5F1D and ATP5F1E and ATP5PB and ATP5MC2 and ATP5ME and ATP5PF and ATP5PO and ATP5MF) or (ATP5PD and ATP5MG and ATP5MGL and DMAC2L and NSF and ATP5F1A and ATP5F1B and ATP5F1C and ATP5F1D and ATP5F1E and ATP5PB and ATP5MC2 and ATP5ME and ATP5PF and ATP5PO and ATP5MF) or (ATP5PD and ATP5MG and ATP5MGL and DMAC2L and NSF and ATP5F1A and ATP5F1B and ATP5F1C and ATP5F1D and ATP5F1E and ATP5PB and ATP5MC2 and ATP5ME and ATP5PF and ATP5PO and ATP5MF) or (ATP5PD and ATP5MG and ATP5MGL and DMAC2L and NSF and ATP5F1A and ATP5F1B and ATP5F1C and ATP5F1D and ATP5F1E and ATP5PB and ATP5MC2 and ATP5ME and ATP5PF and ATP5PO and ATP5MF) or (ATP5PD and ATP5MG and ATP5MGL and DMAC2L and NSF and ATP5F1A and ATP5F1B and ATP5F1C and ATP5F1D and ATP5F1E and ATP5PB and ATP5MC2 and ATP5ME and ATP5PF and ATP5PO and ATP5MF) or (ATP5PD and ATP5MG and ATP5MGL and DMAC2L and NSF and ATP5F1A and ATP5F1B and ATP5F1C and ATP5F1D and ATP5F1E and ATP5PB and ATP5MC2 and ATP5ME and ATP5PF and ATP5PO and ATP5MF) or (ATP5PD and ATP5MG and ATP5MGL and DMAC2L and NSF and ATP5F1A and ATP5F1B and ATP5F1C and ATP5F1D and ATP5F1E and ATP5PB and ATP5MC2 and ATP5ME and ATP5PF and ATP5PO and ATP5MF) or (ATP5PD and ATP5MG and ATP5MGL and DMAC2L and NSF and ATP5F1A and ATP5F1B and ATP5F1C and ATP5F1D and ATP5F1E and ATP5PB and ATP5MC2 and ATP5ME and ATP5PF and ATP5PO and ATP5MF) or (ATP5PD and ATP5MG and ATP5MGL and DMAC2L and NSF and ATP5F1A and ATP5F1B and ATP5F1C and ATP5F1D and ATP5F1E and ATP5PB and ATP5MC2 and ATP5ME and ATP5PF and ATP5PO and ATP5MF) or (ATP5PD and ATP5MG and ATP5MGL and DMAC2L and NSF and ATP5F1A and ATP5F1B and ATP5F1C and ATP5F1D and ATP5F1E and ATP5PB and ATP5MC2 and ATP5ME and ATP5PF and ATP5PO and ATP5MF) or (ATP5PD and ATP5MG and ATP5MGL and DMAC2L and NSF and ATP5F1A and ATP5F1B and ATP5F1C and ATP5F1D and ATP5F1E and ATP5PB and ATP5MC2 and ATP5ME and ATP5PF and ATP5PO and ATP5MF) or (ATP5PD and ATP5MG and ATP5MGL and DMAC2L and NSF and ATP5F1A and ATP5F1B and ATP5F1C and ATP5F1D and ATP5F1E and ATP5PB and ATP5MC2 and ATP5ME and ATP5PF and ATP5PO and ATP5MF) or (ATP5PD and ATP5MG and ATP5MGL and DMAC2L and NSF and ATP5F1A and ATP5F1B and ATP5F1C and ATP5F1D and ATP5F1E and ATP5PB and ATP5MC2 and ATP5ME and ATP5PF and ATP5PO and ATP5MF) or (ATP5PD and ATP5MG and ATP5MGL and DMAC2L and NSF and ATP5F1A and ATP5F1B and ATP5F1C and ATP5F1D and ATP5F1E and ATP5PB and ATP5MC2 and ATP5ME and ATP5PF and ATP5PO and ATP5MF) or (ATP5PD and ATP5MG and ATP5MGL and DMAC2L and NSF and ATP5F1A and ATP5F1B and ATP5F1C and ATP5F1D and ATP5F1E and ATP5PB and ATP5MC2 and ATP5ME and ATP5PF and ATP5PO and ATP5MF) or (ATP5PD and ATP5MG and ATP5MGL and DMAC2L and NSF and ATP5F1A and ATP5F1B and ATP5F1C and ATP5F1D and ATP5F1E and ATP5PB and ATP5MC3 and ATP5ME and ATP5PF and ATP5PO and ATP5MF) or (ATP5PD and ATP5MG and ATP5MGL and DMAC2L and NSF and ATP5F1A and ATP5F1B and ATP5F1C and ATP5F1D and ATP5F1E and ATP5PB and ATP5MC3 and ATP5ME and ATP5PF and ATP5PO and ATP5MF) or (ATP5PD and ATP5MG and ATP5MGL and DMAC2L and NSF and ATP5F1A and ATP5F1B and ATP5F1C and ATP5F1D and ATP5F1E and ATP5PB and ATP5MC3 and ATP5ME and ATP5PF and ATP5PO and ATP5MF) or (ATP5PD and ATP5MG and ATP5MGL and DMAC2L and NSF and ATP5F1A and ATP5F1B and ATP5F1C and ATP5F1D and ATP5F1E and ATP5PB and ATP5MC3 and ATP5ME and ATP5PF and ATP5PO and ATP5MF) or (ATP5PD and ATP5MG and ATP5MGL and DMAC2L and NSF and ATP5F1A and ATP5F1B and ATP5F1C and ATP5F1D and ATP5F1E and ATP5PB and ATP5MC3 and ATP5ME and ATP5PF and ATP5PO and ATP5MF) or (ATP5PD and ATP5MG and ATP5MGL and DMAC2L and NSF and ATP5F1A and ATP5F1B and ATP5F1C and ATP5F1D and ATP5F1E and ATP5PB and ATP5MC3 and ATP5ME and ATP5PF and ATP5PO and ATP5MF) or (ATP5PD and ATP5MG and ATP5MGL and DMAC2L and NSF and ATP5F1A and ATP5F1B and ATP5F1C and ATP5F1D and ATP5F1E and ATP5PB and ATP5MC3 and ATP5ME and ATP5PF and ATP5PO and ATP5MF) or (ATP5PD and ATP5MG and ATP5MGL and DMAC2L and NSF and ATP5F1A and ATP5F1B and ATP5F1C and ATP5F1D and ATP5F1E and ATP5PB and ATP5MC3 and ATP5ME and ATP5PF and ATP5PO and ATP5MF) or (ATP5PD and ATP5MG and ATP5MGL and DMAC2L and NSF and ATP5F1A and ATP5F1B and ATP5F1C and ATP5F1D and ATP5F1E and ATP5PB and ATP5MC3 and ATP5ME and ATP5PF and ATP5PO and ATP5MF) or (ATP5PD and ATP5MG and ATP5MGL and DMAC2L and NSF and ATP5F1A and ATP5F1B and ATP5F1C and ATP5F1D and ATP5F1E and ATP5PB and ATP5MC3 and ATP5ME and ATP5PF and ATP5PO and ATP5MF) or (ATP5PD and ATP5MG and ATP5MGL and DMAC2L and NSF and ATP5F1A and ATP5F1B and ATP5F1C and ATP5F1D and ATP5F1E and ATP5PB and ATP5MC3 and ATP5ME and ATP5PF and ATP5PO and ATP5MF) or (ATP5PD and ATP5MG and ATP5MGL and DMAC2L and NSF and ATP5F1A and ATP5F1B and ATP5F1C and ATP5F1D and ATP5F1E and ATP5PB and ATP5MC3 and ATP5ME and ATP5PF and ATP5PO and ATP5MF) or (ATP5PD and ATP5MG and ATP5MGL and DMAC2L and NSF and ATP5F1A and ATP5F1B and ATP5F1C and ATP5F1D and ATP5F1E and ATP5PB and ATP5MC3 and ATP5ME and ATP5PF and ATP5PO and ATP5MF) or (ATP5PD and ATP5MG and ATP5MGL and DMAC2L and NSF and ATP5F1A and ATP5F1B and ATP5F1C and ATP5F1D and ATP5F1E and ATP5PB and ATP5MC3 and ATP5ME and ATP5PF and ATP5PO and ATP5MF) or (ATP5PD and ATP5MG and ATP5MGL and DMAC2L and NSF and ATP5F1A and ATP5F1B and ATP5F1C and ATP5F1D and ATP5F1E and ATP5PB and ATP5MC3 and ATP5ME and ATP5PF and ATP5PO and ATP5MF) or (ATP5PD and ATP5MG and ATP5MGL and DMAC2L and NSF and ATP5F1A and ATP5F1B and ATP5F1C and ATP5F1D and ATP5F1E and ATP5PB and ATP5MC3 and ATP5ME and ATP5PF and ATP5PO and ATP5MF) or (ATP5PD and ATP5MG and ATP5MGL and DMAC2L and NSF and ATP5F1A and ATP5F1B and ATP5F1C and ATP5F1D and ATP5F1E and ATP5PB and ATP5MC3 and ATP5ME and ATP5PF and ATP5PO and ATP5MF) or (ATP5PD and ATP5MG and ATP5MGL and DMAC2L and NSF and ATP5F1A and ATP5F1B and ATP5F1C and ATP5F1D and ATP5F1E and ATP5PB and ATP5MC3 and ATP5ME and ATP5PF and ATP5PO and ATP5MF) or (ATP5PD and ATP5MG and ATP5MGL and DMAC2L and NSF and ATP5F1A and ATP5F1B and ATP5F1C and ATP5F1D and ATP5F1E and ATP5PB and ATP5MC3 and ATP5ME and ATP5PF and ATP5PO and ATP5MF) or (ATP5PD and ATP5MG and ATP5MGL and DMAC2L and NSF and ATP5F1A and ATP5F1B and ATP5F1C and ATP5F1D and ATP5F1E and ATP5PB and ATP5MC3 and ATP5ME and ATP5PF and ATP5PO and ATP5MF) or (ATP5PD and ATP5MG and ATP5MGL and DMAC2L and NSF and ATP5F1A and ATP5F1B and ATP5F1C and ATP5F1D and ATP5F1E and ATP5PB and ATP5MC3 and ATP5ME and ATP5PF and ATP5PO and ATP5MF) or (ATP5PD and ATP5MG and ATP5MGL and DMAC2L and NSF and ATP5F1A and ATP5F1B and ATP5F1C and ATP5F1D and ATP5F1E and ATP5PB and ATP5MC3 and ATP5ME and ATP5PF and ATP5PO and ATP5MF) or (ATP5PD and ATP5MG and ATP5MGL and DMAC2L and NSF and ATP5F1A and ATP5F1B and ATP5F1C and ATP5F1D and ATP5F1E and ATP5PB and ATP5MC3 and ATP5ME and ATP5PF and ATP5PO and ATP5MF) or (ATP5PD and ATP5MG and ATP5MGL and DMAC2L and NSF and ATP5F1A and ATP5F1B and ATP5F1C and ATP5F1D and ATP5F1E and ATP5PB and ATP5MC3 and ATP5ME and ATP5PF and ATP5PO and ATP5MF) or (ATP5PD and ATP5MG and ATP5MGL and DMAC2L and NSF and ATP5F1A and ATP5F1B and ATP5F1C and ATP5F1D and ATP5F1E and ATP5PB and ATP5MC3 and ATP5ME and ATP5PF and ATP5PO and ATP5MF) or (ATP5PD and ATP5MG and ATP5MGL and DMAC2L and NSF and ATP5F1A and ATP5F1B and ATP5F1C and ATP5F1D and ATP5F1E and ATP5PB and ATP5MC3 and ATP5ME and ATP5PF and ATP5PO and ATP5MF) or (ATP5PD and ATP5MG and ATP5MGL and DMAC2L and NSF and ATP5F1A and ATP5F1B and ATP5F1C and ATP5F1D and ATP5F1E and ATP5PB and ATP5MC3 and ATP5ME and ATP5PF and ATP5PO and ATP5MF) or (ATP5PD and ATP5MG and ATP5MGL and DMAC2L and NSF and ATP5F1A and ATP5F1B and ATP5F1C and ATP5F1D and ATP5F1E and ATP5PB and ATP5MC3 and ATP5ME and ATP5PF and ATP5PO and ATP5MF) or (ATP5PD and ATP5MG and ATP5MGL and DMAC2L and NSF and ATP5F1A and ATP5F1B and ATP5F1C and ATP5F1D and ATP5F1E and ATP5PB and ATP5MC3 and ATP5ME and ATP5PF and ATP5PO and ATP5MF) or (ATP5PD and ATP5MG and ATP5MGL and DMAC2L and NSF and ATP5F1A and ATP5F1B and ATP5F1C and ATP5F1D and ATP5F1E and ATP5PB and ATP5MC3 and ATP5ME and ATP5PF and ATP5PO and ATP5MF) or (ATP5PD and ATP5MG and ATP5MGL and DMAC2L and NSF and ATP5F1A and ATP5F1B and ATP5F1C and ATP5F1D and ATP5F1E and ATP5PB and ATP5MC3 and ATP5ME and ATP5PF and ATP5PO and ATP5MF) or (ATP5PD and ATP5MG and ATP5MGL and DMAC2L and NSF and ATP5F1A and ATP5F1B and ATP5F1C and ATP5F1D and ATP5F1E and ATP5PB and ATP5MC3 and ATP5ME and ATP5PF and ATP5PO and ATP5MF) or (ATP5PD and ATP5MG and ATP5MGL and DMAC2L and NSF and ATP5F1A and ATP5F1B and ATP5F1C and ATP5F1D and ATP5F1E and ATP5PB and ATP5MC3 and ATP5ME and ATP5PF and ATP5PO and ATP5MF) or (ATP5PD and ATP5MG and ATP5MGL and DMAC2L and NSF and ATP5F1A and ATP5F1B and ATP5F1C and ATP5F1D and ATP5F1E and ATP5PB and ATP5MC3 and ATP5ME and ATP5PF and ATP5PO and ATP5MF) or (ATP5PD and ATP5MG and ATP5MGL and DMAC2L and NSF and ATP5F1A and ATP5F1B and ATP5F1C and ATP5F1D and ATP5F1E and ATP5PB and ATP5MC3 and ATP5ME and ATP5PF and ATP5PO and ATP5MF) or (ATP5PD and ATP5MG and ATP5MGL and DMAC2L and NSF and ATP5F1A and ATP5F1B and ATP5F1C and ATP5F1D and ATP5F1E and ATP5PB and ATP5MC3 and ATP5ME and ATP5PF and ATP5PO and ATP5MF) or (ATP5PD and ATP5MG and ATP5MGL and DMAC2L and NSF and ATP5F1A and ATP5F1B and ATP5F1C and ATP5F1D and ATP5F1E and ATP5PB and ATP5MC3 and ATP5ME and ATP5PF and ATP5PO and ATP5MF) or (ATP5PD and ATP5MG and ATP5MGL and DMAC2L and NSF and ATP5F1A and ATP5F1B and ATP5F1C and ATP5F1D and ATP5F1E and ATP5PB and ATP5MC3 and ATP5ME and ATP5PF and ATP5PO and ATP5MF) or (ATP5PD and ATP5MG and ATP5MGL and DMAC2L and NSF and ATP5F1A and ATP5F1B and ATP5F1C and ATP5F1D and ATP5F1E and ATP5PB and ATP5MC3 and ATP5ME and ATP5PF and ATP5PO and ATP5MF) or (ATP5PD and ATP5MG and ATP5MGL and DMAC2L and NSF and ATP5F1A and ATP5F1B and ATP5F1C and ATP5F1D and ATP5F1E and ATP5PB and ATP5MC3 and ATP5ME and ATP5PF and ATP5PO and ATP5MF) or (ATP5PD and ATP5MG and ATP5MGL and DMAC2L and NSF and ATP5F1A and ATP5F1B and ATP5F1C and ATP5F1D and ATP5F1E and ATP5PB and ATP5MC3 and ATP5ME and ATP5PF and ATP5PO and ATP5MF) or (ATP5PD and ATP5MG and ATP5MGL and DMAC2L and NSF and ATP5F1A and ATP5F1B and ATP5F1C and ATP5F1D and ATP5F1E and ATP5PB and ATP5MC3 and ATP5ME and ATP5PF and ATP5PO and ATP5MF) or (ATP5PD and ATP5MG and ATP5MGL and DMAC2L and NSF and ATP5F1A and ATP5F1B and ATP5F1C and ATP5F1D and ATP5F1E and ATP5PB and ATP5MC3 and ATP5ME and ATP5PF and ATP5PO and ATP5MF) or (ATP5PD and ATP5MG and ATP5MGL and DMAC2L and NSF and ATP5F1A and ATP5F1B and ATP5F1C and ATP5F1D and ATP5F1E and ATP5PB and ATP5MC3 and ATP5ME and ATP5PF and ATP5PO and ATP5MF) or (ATP5PD and ATP5MG and ATP5MGL and DMAC2L and NSF and ATP5F1A and ATP5F1B and ATP5F1C and ATP5F1D and ATP5F1E and ATP5PB and ATP5MC3 and ATP5ME and ATP5PF and ATP5PO and ATP5MF) or (ATP5PD and ATP5MG and ATP5MGL and DMAC2L and NSF and ATP5F1A and ATP5F1B and ATP5F1C and ATP5F1D and ATP5F1E and ATP5PB and ATP5MC1 and ATP5ME and ATP5PF and ATP5PO and ATP5MF) or (ATP5PD and ATP5MG and ATP5MGL and DMAC2L and NSF and ATP5F1A and ATP5F1B and ATP5F1C and ATP5F1D and ATP5F1E and ATP5PB and ATP5MC1 and ATP5ME and ATP5PF and ATP5PO and ATP5MF) or (ATP5PD and ATP5MG and ATP5MGL and DMAC2L and NSF and ATP5F1A and ATP5F1B and ATP5F1C and ATP5F1D and ATP5F1E and ATP5PB and ATP5MC1 and ATP5ME and ATP5PF and ATP5PO and ATP5MF) or (ATP5PD and ATP5MG and ATP5MGL and DMAC2L and NSF and ATP5F1A and ATP5F1B and ATP5F1C and ATP5F1D and ATP5F1E and ATP5PB and ATP5MC1 and ATP5ME and ATP5PF and ATP5PO and ATP5MF) or (ATP5PD and ATP5MG and ATP5MGL and DMAC2L and NSF and ATP5F1A and ATP5F1B and ATP5F1C and ATP5F1D and ATP5F1E and ATP5PB and ATP5MC1 and ATP5ME and ATP5PF and ATP5PO and ATP5MF) or (ATP5PD and ATP5MG and ATP5MGL and DMAC2L and NSF and ATP5F1A and ATP5F1B and ATP5F1C and ATP5F1D and ATP5F1E and ATP5PB and ATP5MC1 and ATP5ME and ATP5PF and ATP5PO and ATP5MF) or (ATP5PD and ATP5MG and ATP5MGL and DMAC2L and NSF and ATP5F1A and ATP5F1B and ATP5F1C and ATP5F1D and ATP5F1E and ATP5PB and ATP5MC1 and ATP5ME and ATP5PF and ATP5PO and ATP5MF) or (ATP5PD and ATP5MG and ATP5MGL and DMAC2L and NSF and ATP5F1A and ATP5F1B and ATP5F1C and ATP5F1D and ATP5F1E and ATP5PB and ATP5MC1 and ATP5ME and ATP5PF and ATP5PO and ATP5MF) or (ATP5PD and ATP5MG and ATP5MGL and DMAC2L and NSF and ATP5F1A and ATP5F1B and ATP5F1C and ATP5F1D and ATP5F1E and ATP5PB and ATP5MC1 and ATP5ME and ATP5PF and ATP5PO and ATP5MF) or (ATP5PD and ATP5MG and ATP5MGL and DMAC2L and NSF and ATP5F1A and ATP5F1B and ATP5F1C and ATP5F1D and ATP5F1E and ATP5PB and ATP5MC1 and ATP5ME and ATP5PF and ATP5PO and ATP5MF) or (ATP5PD and ATP5MG and ATP5MGL and DMAC2L and NSF and ATP5F1A and ATP5F1B and ATP5F1C and ATP5F1D and ATP5F1E and ATP5PB and ATP5MC1 and ATP5ME and ATP5PF and ATP5PO and ATP5MF) or (ATP5PD and ATP5MG and ATP5MGL and DMAC2L and NSF and ATP5F1A and ATP5F1B and ATP5F1C and ATP5F1D and ATP5F1E and ATP5PB and ATP5MC1 and ATP5ME and ATP5PF and ATP5PO and ATP5MF) or (ATP5PD and ATP5MG and ATP5MGL and DMAC2L and NSF and ATP5F1A and ATP5F1B and ATP5F1C and ATP5F1D and ATP5F1E and ATP5PB and ATP5MC1 and ATP5ME and ATP5PF and ATP5PO and ATP5MF) or (ATP5PD and ATP5MG and ATP5MGL and DMAC2L and NSF and ATP5F1A and ATP5F1B and ATP5F1C and ATP5F1D and ATP5F1E and ATP5PB and ATP5MC1 and ATP5ME and ATP5PF and ATP5PO and ATP5MF) or (ATP5PD and ATP5MG and ATP5MGL and DMAC2L and NSF and ATP5F1A and ATP5F1B and ATP5F1C and ATP5F1D and ATP5F1E and ATP5PB and ATP5MC1 and ATP5ME and ATP5PF and ATP5PO and ATP5MF) or (ATP5PD and ATP5MG and ATP5MGL and DMAC2L and NSF and ATP5F1A and ATP5F1B and ATP5F1C and ATP5F1D and ATP5F1E and ATP5PB and ATP5MC1 and ATP5ME and ATP5PF and ATP5PO and ATP5MF) or (ATP5PD and ATP5MG and ATP5MGL and DMAC2L and NSF and ATP5F1A and ATP5F1B and ATP5F1C and ATP5F1D and ATP5F1E and ATP5PB and ATP5MC1 and ATP5ME and ATP5PF and ATP5PO and ATP5MF) or (ATP5PD and ATP5MG and ATP5MGL and DMAC2L and NSF and ATP5F1A and ATP5F1B and ATP5F1C and ATP5F1D and ATP5F1E and ATP5PB and ATP5MC1 and ATP5ME and ATP5PF and ATP5PO and ATP5MF) or (ATP5PD and ATP5MG and ATP5MGL and DMAC2L and NSF and ATP5F1A and ATP5F1B and ATP5F1C and ATP5F1D and ATP5F1E and ATP5PB and ATP5MC1 and ATP5ME and ATP5PF and ATP5PO and ATP5MF) or (ATP5PD and ATP5MG and ATP5MGL and DMAC2L and NSF and ATP5F1A and ATP5F1B and ATP5F1C and ATP5F1D and ATP5F1E and ATP5PB and ATP5MC1 and ATP5ME and ATP5PF and ATP5PO and ATP5MF) or (ATP5PD and ATP5MG and ATP5MGL and DMAC2L and NSF and ATP5F1A and ATP5F1B and ATP5F1C and ATP5F1D and ATP5F1E and ATP5PB and ATP5MC1 and ATP5ME and ATP5PF and ATP5PO and ATP5MF) or (ATP5PD and ATP5MG and ATP5MGL and DMAC2L and NSF and ATP5F1A and ATP5F1B and ATP5F1C and ATP5F1D and ATP5F1E and ATP5PB and ATP5MC1 and ATP5ME and ATP5PF and ATP5PO and ATP5MF) or (ATP5PD and ATP5MG and ATP5MGL and DMAC2L and NSF and ATP5F1A and ATP5F1B and ATP5F1C and ATP5F1D and ATP5F1E and ATP5PB and ATP5MC1 and ATP5ME and ATP5PF and ATP5PO and ATP5MF) or (ATP5PD and ATP5MG and ATP5MGL and DMAC2L and NSF and ATP5F1A and ATP5F1B and ATP5F1C and ATP5F1D and ATP5F1E and ATP5PB and ATP5MC1 and ATP5ME and ATP5PF and ATP5PO and ATP5MF) or (ATP5PD and ATP5MG and ATP5MGL and DMAC2L and NSF and ATP5F1A and ATP5F1B and ATP5F1C and ATP5F1D and ATP5F1E and ATP5PB and ATP5MC1 and ATP5ME and ATP5PF and ATP5PO and ATP5MF) or (ATP5PD and ATP5MG and ATP5MGL and DMAC2L and NSF and ATP5F1A and ATP5F1B and ATP5F1C and ATP5F1D and ATP5F1E and ATP5PB and ATP5MC1 and ATP5ME and ATP5PF and ATP5PO and ATP5MF) or (ATP5PD and ATP5MG and ATP5MGL and DMAC2L and NSF and ATP5F1A and ATP5F1B and ATP5F1C and ATP5F1D and ATP5F1E and ATP5PB and ATP5MC1 and ATP5ME and ATP5PF and ATP5PO and ATP5MF) or (ATP5PD and ATP5MG and ATP5MGL and DMAC2L and NSF and ATP5F1A and ATP5F1B and ATP5F1C and ATP5F1D and ATP5F1E and ATP5PB and ATP5MC1 and ATP5ME and ATP5PF and ATP5PO and ATP5MF) or (ATP5PD and ATP5MG and ATP5MGL and DMAC2L and NSF and ATP5F1A and ATP5F1B and ATP5F1C and ATP5F1D and ATP5F1E and ATP5PB and ATP5MC1 and ATP5ME and ATP5PF and ATP5PO and ATP5MF) or (ATP5PD and ATP5MG and ATP5MGL and DMAC2L and NSF and ATP5F1A and ATP5F1B and ATP5F1C and ATP5F1D and ATP5F1E and ATP5PB and ATP5MC1 and ATP5ME and ATP5PF and ATP5PO and ATP5MF) or (ATP5PD and ATP5MG and ATP5MGL and DMAC2L and NSF and ATP5F1A and ATP5F1B and ATP5F1C and ATP5F1D and ATP5F1E and ATP5PB and ATP5MC2 and ATP5ME and ATP5PF and ATP5PO and ATP5MF) or (ATP5PD and ATP5MG and ATP5MGL and DMAC2L and NSF and ATP5F1A and ATP5F1B and ATP5F1C and ATP5F1D and ATP5F1E and ATP5PB and ATP5MC2 and ATP5ME and ATP5PF and ATP5PO and ATP5MF) or (ATP5PD and ATP5MG and ATP5MGL and DMAC2L and NSF and ATP5F1A and ATP5F1B and ATP5F1C and ATP5F1D and ATP5F1E and ATP5PB and ATP5MC2 and ATP5ME and ATP5PF and ATP5PO and ATP5MF) or (ATP5PD and ATP5MG and ATP5MGL and DMAC2L and NSF and ATP5F1A and ATP5F1B and ATP5F1C and ATP5F1D and ATP5F1E and ATP5PB and ATP5MC2 and ATP5ME and ATP5PF and ATP5PO and ATP5MF) or (ATP5PD and ATP5MG and ATP5MGL and DMAC2L and NSF and ATP5F1A and ATP5F1B and ATP5F1C and ATP5F1D and ATP5F1E and ATP5PB and ATP5MC2 and ATP5ME and ATP5PF and ATP5PO and ATP5MF) or (ATP5PD and ATP5MG and ATP5MGL and DMAC2L and NSF and ATP5F1A and ATP5F1B and ATP5F1C and ATP5F1D and ATP5F1E and ATP5PB and ATP5MC2 and ATP5ME and ATP5PF and ATP5PO and ATP5MF) or (ATP5PD and ATP5MG and ATP5MGL and DMAC2L and NSF and ATP5F1A and ATP5F1B and ATP5F1C and ATP5F1D and ATP5F1E and ATP5PB and ATP5MC2 and ATP5ME and ATP5PF and ATP5PO and ATP5MF) or (ATP5PD and ATP5MG and ATP5MGL and DMAC2L and NSF and ATP5F1A and ATP5F1B and ATP5F1C and ATP5F1D and ATP5F1E and ATP5PB and ATP5MC2 and ATP5ME and ATP5PF and ATP5PO and ATP5MF) or (ATP5PD and ATP5MG and ATP5MGL and DMAC2L and NSF and ATP5F1A and ATP5F1B and ATP5F1C and ATP5F1D and ATP5F1E and ATP5PB and ATP5MC2 and ATP5ME and ATP5PF and ATP5PO and ATP5MF) or (ATP5PD and ATP5MG and ATP5MGL and DMAC2L and NSF and ATP5F1A and ATP5F1B and ATP5F1C and ATP5F1D and ATP5F1E and ATP5PB and ATP5MC2 and ATP5ME and ATP5PF and ATP5PO and ATP5MF) or (ATP5PD and ATP5MG and ATP5MGL and DMAC2L and NSF and ATP5F1A and ATP5F1B and ATP5F1C and ATP5F1D and ATP5F1E and ATP5PB and ATP5MC2 and ATP5ME and ATP5PF and ATP5PO and ATP5MF) or (ATP5PD and ATP5MG and ATP5MGL and DMAC2L and NSF and ATP5F1A and ATP5F1B and ATP5F1C and ATP5F1D and ATP5F1E and ATP5PB and ATP5MC2 and ATP5ME and ATP5PF and ATP5PO and ATP5MF) or (ATP5PD and ATP5MG and ATP5MGL and DMAC2L and NSF and ATP5F1A and ATP5F1B and ATP5F1C and ATP5F1D and ATP5F1E and ATP5PB and ATP5MC2 and ATP5ME and ATP5PF and ATP5PO and ATP5MF) or (ATP5PD and ATP5MG and ATP5MGL and DMAC2L and NSF and ATP5F1A and ATP5F1B and ATP5F1C and ATP5F1D and ATP5F1E and ATP5PB and ATP5MC2 and ATP5ME and ATP5PF and ATP5PO and ATP5MF) or (ATP5PD and ATP5MG and ATP5MGL and DMAC2L and NSF and ATP5F1A and ATP5F1B and ATP5F1C and ATP5F1D and ATP5F1E and ATP5PB and ATP5MC2 and ATP5ME and ATP5PF and ATP5PO and ATP5MF) or (ATP5PD and ATP5MG and ATP5MGL and DMAC2L and NSF and ATP5F1A and ATP5F1B and ATP5F1C and

Subsystem: Oxidative Phosphorylation